One subsystem of SRR9222464.asm1 (Gibbons-Lab/2021_microbiome_course_data), a genome-scale metabolic model of an organism or community that the file does not name: 113 reactions and 64 genes.
The model file names no subsystems; reactions are grouped by the subsystem or pathway that their identifiers have in BiGG, VMH, KEGG or MetaCyc, so a group may be only a fragment of its pathway.

reaction | equation | compartment | EC | gene rule | PMID
Adenylate kinase | AMP + ATP ⇌ 2 ADP | cytosol | 2.7.4.3 | k141_177_63 | -
Adentylate kinase (GTP) | AMP + GTP ⇌ ADP + GDP | cytosol | 2.7.4.10, 2.7.4.4 | k141_177_63 | -
Adenylate cyclase | ATP → CAMP + Diphosphate | cytosol | 4.6.1.1 | k141_167_68 | -
3',5'-cyclic-nucleotide phosphodiesterase | CAMP + H2O → AMP + H+ | cytosol | 3.1.4.17, 3.1.4.53 | k141_199_52 | -
ADPribose diphosphatase | ADPribose + H2O → AMP + 2 H+ + Alpha-D-Ribose 5-phosphate | cytosol | 3.6.1.13 | k141_25_27 or k141_57_72 | -
Ap4A synthetase | 2 ATP + H+ → P1,P4-Bis(5'-adenosyl) tetraphosphate + Diphosphate | cytosol | 2.7.7 | k141_132_18 | -
Ap4A hydrolase | P1,P4-Bis(5'-adenosyl) tetraphosphate + H2O → 2 ADP + 2 H+ | cytosol | 3.6.1.41 | k141_84_87 | -
ATP amine hydrolysis (spontaneous) | ATP + H2O + H+ → ITP + Ammonium | cytosol | 3.5.4.17, 3.5.4.18 | none (spontaneous) | -
Adentylate kinase (ITP) | AMP + ITP ⇌ ADP + IDP | cytosol | - | k141_177_63 | -
Nucleoside-triphosphatase (ITP) | H2O + ITP → H+ + IDP + Phosphate | cytosol | 3.6.1.5 | k141_131_366 | -
Nucleoside triphosphate pyrophosphorylase (itp) | H2O + ITP → H+ + IMP + Diphosphate | cytosol | 3.6.1.-, 3.6.1.8, 3.6.1.9 | k141_131_51 or k141_141_38 | -
Cytosine deaminase | Cytosine + H2O + H+ → Ammonium + Uracil | cytosol | 3.5.4.1 | k141_126_12 or k141_132_12 | -
Dihydrouracil dehydrogenase (NAD) | 5,6-dihydrouracil + NAD+ ⇌ H+ + NADH + Uracil | cytosol | 1.3.1.1 | k141_30_23 | -
Deoxyuridine phosphorylase | Deoxyuridine + Phosphate ⇌ 2-Deoxy-D-ribose 1-phosphate + Uracil | cytosol | 2.4.2.1, 2.4.2.2, 2.4.2.3, 2.4.2.4 | k141_12_127 or k141_12_32 or k141_167_17 | -
Purine-nucleoside phosphorylase (Deoxyadenosine) | Deoxyadenosine + Phosphate ⇌ 2-Deoxy-D-ribose 1-phosphate + Adenine | cytosol | 2.4.2.1 | k141_12_32 or k141_167_17 | -
Purine-nucleoside phosphorylase (Deoxyguanosine) | Deoxyguanosine + Phosphate ⇌ 2-Deoxy-D-ribose 1-phosphate + Guanine | cytosol | 2.4.2.1, 2.4.2.4 | k141_12_32 or k141_167_17 | -
Purine-nucleoside phosphorylase (Deoxyinosine) | Deoxyinosine + Phosphate ⇌ 2-Deoxy-D-ribose 1-phosphate + Hypoxanthine | cytosol | 2.4.2.1, 2.4.2.4 | k141_12_32 or k141_167_17 | -
Thymidine phosphorylase | Phosphate + Thymidine ⇌ 2-Deoxy-D-ribose 1-phosphate + Thymine | cytosol | 2.4.2.2, 2.4.2.4 | k141_12_127 | -
Hypoxanthine dehydrogenase | H2O + Hypoxanthine + NAD+ → H+ + NADH + Xanthine | cytosol | 1.17.1.4 | k141_131_415 or k141_131_421 or k141_131_422 or k141_131_423 or (k141_131_421 and k141_131_422) or (k141_131_421 and k141_131_422 and k141_131_423) | -
Purine-nucleoside phosphorylase (Xanthosine) | Phosphate + Xanthosine ⇌ Alpha-D-Ribose 1-phosphate + Xanthine | cytosol | 2.4.2.-, 2.4.2.1 | k141_12_32 or k141_167_17 | -
Purine-nucleoside phosphorylase (Adenosine) | Adenosine + Phosphate ⇌ Adenine + Alpha-D-Ribose 1-phosphate | cytosol | 2.4.2.1 | k141_12_32 or k141_167_17 | -
Adenine deaminase | Adenine + H2O + H+ → Hypoxanthine + Ammonium | cytosol | 3.5.4.2 | k141_21_32 | -
Hypoxanthine phosphoribosyltransferase (Hypoxanthine) | Hypoxanthine + 5-Phospho-alpha-D-ribose 1-diphosphate → IMP + Diphosphate | cytosol | 2.4.2.8 | k141_12_118 | -
Purine-nucleoside phosphorylase (Inosine) | Inosine + Phosphate ⇌ Hypoxanthine + Alpha-D-Ribose 1-phosphate | cytosol | 2.4.2.1, 2.4.2.15 | k141_12_32 or k141_167_17 | -
Purine-nucleoside phosphorylase (Guanosine) | Guanosine + Phosphate ⇌ Guanine + Alpha-D-Ribose 1-phosphate | cytosol | 2.4.2.1, 2.4.2.15 | k141_12_32 or k141_167_17 | -
Guanine phosphoribosyltransferase | Guanine + 5-Phospho-alpha-D-ribose 1-diphosphate → GMP + Diphosphate | cytosol | 2.4.2.22, 2.4.2.7, 2.4.2.8 | k141_12_118 or k141_84_88 | -
Guanylate kinase (GMP:ATP) | ATP + GMP ⇌ ADP + GDP | cytosol | 2.7.4.8 | k141_131_339 or k141_131_358 | -
5'-nucleotidase (GMP) | GMP + H2O → Guanosine + Phosphate | cytosol | 3.1.3.5 | k141_131_172 | -
Pyrimidine-nucleoside phosphorylase (uracil) | Phosphate + Uridine ⇌ Alpha-D-Ribose 1-phosphate + Uracil | cytosol | 2.4.2.2, 2.4.2.3 | k141_12_127 | -
Uracil phosphoribosyltransferase | 5-Phospho-alpha-D-ribose 1-diphosphate + Uracil → Diphosphate + UMP | cytosol | 2.4.2.9 | k141_84_24 | -
5'-nucleotidase (UMP) | H2O + UMP → Phosphate + Uridine | cytosol | 3.1.3.5 | k141_131_172 or k141_30_7 | -
Uridine kinase  ATPUridine | ATP + Uridine → ADP + H+ + UMP | cytosol | 2.7.1.213, 2.7.1.48 | k141_131_49 or k141_90_3 | -
UMP kinase | ATP + UMP ⇌ ADP + UDP | cytosol | 2.7.4.14, 2.7.4.22, 2.7.4.4 | k141_30_34 or k141_57_36 or (k141_30_34 and k141_57_36) | -
Uridine kinase (GTP:Uridine) | GTP + Uridine → GDP + H+ + UMP | cytosol | 2.7.1.48 | k141_131_49 or k141_90_3 | -
Adenine phosphoribosyltransferase | Adenine + 5-Phospho-alpha-D-ribose 1-diphosphate → AMP + Diphosphate | cytosol | 2.4.2.7, 2.4.2.8 | k141_12_118 or k141_84_88 | -
Xanthine dehydrogenase | H2O + NAD+ + Xanthine → H+ + NADH + Urate | cytosol | 1.17.1.4 | k141_131_415 or k141_131_421 or k141_131_422 or (k141_131_421 and k141_131_422) | -
Xanthine phosphoribosyltransferase | 5-Phospho-alpha-D-ribose 1-diphosphate + Xanthine → Diphosphate + Xanthosine 5'-phosphate | cytosol | 2.4.2.22, 2.4.2.8 | k141_12_118 or k141_189_21 | -
5'-nucleotidase (XMP) | H2O + Xanthosine 5'-phosphate → Phosphate + Xanthosine | cytosol | 3.1.3.5 | k141_131_172 | -
Cytidylate kinase (CMP) | ATP + CMP ⇌ ADP + CDP | cytosol | 2.7.4.14, 2.7.4.25 | k141_57_36 | -
Nucleoside-diphosphate kinase (ATP:CDP) | ATP + CDP ⇌ ADP + CTP | cytosol | 2.7.4.6 | k141_12_125 or k141_177_63 | -
Nucleoside-triphosphatase (CTP) | CTP + H2O → CDP + H+ + Phosphate | cytosol | 3.6.1.15, 3.6.1.5 | k141_131_366 | -
Pyruvate kinase(4) | CDP + H+ + Phosphoenolpyruvate → CTP + Pyruvate | cytosol | 2.7.1.40 | k141_12_125 | -
Nucleoside triphosphate pyrophosphorylase (ctp) | CTP + H2O → CMP + H+ + Diphosphate | cytosol | 3.6.1.65, 3.6.1.8, 3.6.1.9 | k141_131_51 or k141_57_72 | -
Ribonucleoside triphosphate reductase  CTP | CTP + Reduced thioredoxin → DCTP + H2O + Oxidized thioredoxin | cytosol | 1.17.4.2 | k141_61_21 or k141_89_10 or (k141_89_10 and k141_89_9) | -
DCTP deaminase | DCTP + H2O + H+ → DUTP + Ammonium | cytosol | 3.5.4.13 | k141_132_12 | -
DUTP diphosphatase | DUTP + H2O → DUMP + H+ + Diphosphate | cytosol | 3.6.1.-, 3.6.1.23, 3.6.1.9 | k141_12_103 or k141_131_51 or k141_57_72 | -
5'-nucleotidase (dUMP) | DUMP + H2O → Deoxyuridine + Phosphate | cytosol | 3.1.3.5, 3.1.3.89 | k141_131_172 or k141_133_1 or k141_30_7 | -
Deoxyuridine kinase (ATP:Deoxyuridine) | ATP + Deoxyuridine → ADP + DUMP + H+ | cytosol | 2.7.1.145, 2.7.1.21 | k141_57_47 | -
Thymidylate synthase | DUMP + 5,10-Methylenetetrahydrofolate → 7,8-Dihydrofolate + DTMP | cytosol | 2.1.1.45 | k141_131_338 | -
DTMP kinase | ATP + DTMP ⇌ ADP + DTDP | cytosol | 2.7.4.12, 2.7.4.13, 2.7.4.9 | k141_131_339 | -
Nucleoside-diphosphate kinase (ATP:dTDP) | ATP + DTDP ⇌ ADP + DTTP | cytosol | 2.7.4.6 | k141_177_63 | -
Nucleoside triphosphate pyrophosphorylase (dttp) | DTTP + H2O → DTMP + H+ + Diphosphate | cytosol | 3.6.1.19, 3.6.1.9 | k141_12_104 or k141_131_51 or k141_57_72 | -
5'-nucleotidase (dTMP) | DTMP + H2O → Phosphate + Thymidine | cytosol | 3.1.3.35, 3.1.3.5, 3.1.3.89 | k141_131_172 or k141_133_1 or k141_30_7 | -
Thymidine kinase (ATP:thymidine) | ATP + Thymidine → ADP + DTMP + H+ | cytosol | 2.7.1.145, 2.7.1.21 | k141_131_339 or k141_57_47 | -
Uridylate kinase (dUMP) | ATP + DUMP ⇌ ADP + DUDP | cytosol | 2.7.4.13, 2.7.4.4, 2.7.4.9 | k141_131_339 or k141_30_34 or k141_57_36 | -
Nucleoside-diphosphate kinase (ATP:dUDP) | ATP + DUDP ⇌ ADP + DUTP | cytosol | 2.7.4.6 | k141_177_63 | -
Nucleoside-diphosphate kinase (ATP:dCDP) | ATP + DCDP ⇌ ADP + DCTP | cytosol | 2.7.4.6 | k141_177_63 | -
Nucleoside triphosphate pyrophosphorylase (dctp) | DCTP + H2O → DCMP + H+ + Diphosphate | cytosol | 3.6.1.12, 3.6.1.65, 3.6.1.9 | k141_131_51 or k141_57_72 | -
Cytidylate kinase (dCMP) | ATP + DCMP ⇌ ADP + DCDP | cytosol | 2.7.4.13, 2.7.4.14, 2.7.4.25 | k141_57_36 | -
5'-nucleotidase (dCMP) | DCMP + H2O → Deoxycytidine + Phosphate | cytosol | 3.1.3.5, 3.1.3.89 | k141_131_172 or k141_133_1 | -
Deoxycytidine deaminase | Deoxycytidine + H2O + H+ → Deoxyuridine + Ammonium | cytosol | 3.5.4.5 | k141_12_33 | -
Ribonucleoside-triphosphate reductase (CTP) (flavodoxin) | CTP + Flavodoxin (reduced) - obsolete → DCTP + Flavodoxin (oxidized) - obsolete + H2O | cytosol | - | k141_89_10 or (k141_89_10 and k141_89_9) | -
Ribonucleoside-diphosphate reductase (CDP) | CDP + Reduced thioredoxin → DCDP + H2O + Oxidized thioredoxin | cytosol | 1.17.4.1 | k141_61_14 or k141_61_21 or k141_69_43 or k141_89_10 or (k141_61_13 and k141_61_14) or (k141_61_14 and k141_61_21) or (k141_61_14 and k141_69_43) | -
Ribonucleoside-diphosphate reductase (CDP) (glutaredoxin) | CDP + Glutaredoxin (reduced) → DCDP + Glutaredoxin (oxidized) + H2O | cytosol | - | k141_61_14 | -
Diguanylate cyclase | 2 GTP → Cyclic diguanosine monophosphate + 2 Diphosphate | cytosol | - | k141_126_6 or k141_131_239 or k141_151_44 or k141_151_49 or k141_157_14 or k141_167_71 or k141_169_60 or k141_189_15 or k141_199_52 | -
GTP diphosphohydrolase | GTP + 2 H2O → GMP + 2 H+ + 2 Phosphate | cytosol | 3.6.1.5 | k141_131_45 | -
GTP amine hydrolysis (spontaneous) | GTP + H2O + H+ → Ammonium + XTP | cytosol | - | none (spontaneous) | -
Nucleoside triphosphate pyrophosphorylase (xtp) | H2O + XTP → H+ + Diphosphate + Xanthosine 5'-phosphate | cytosol | 3.6.1.-, 3.6.1.66 | k141_131_51 or k141_141_38 | -
Guanylate cyclase | GTP → 3',5'-Cyclic GMP + Diphosphate | cytosol | 4.6.1.1, 4.6.1.2 | k141_151_44 or k141_167_68 or k141_169_60 or k141_189_15 or k141_199_52 | -
3',5'-cyclic-nucleotide phosphodiesterase | 3',5'-Cyclic GMP + H2O → GMP + H+ | cytosol | 3.1.4.17, 3.1.4.35 | k141_151_44 or k141_169_60 or k141_199_52 | -
Linear diguanylate phosphodiesterase | 5-Phosphoguanylyl(3->5)guanosine + H2O → 2 GMP + H+ | cytosol | - | k141_199_52 | -
Nucleoside-diphosphate kinase (ATP:GDP) | ATP + GDP ⇌ ADP + GTP | cytosol | 2.7.4.6 | k141_12_125 or k141_177_63 | -
Nucleoside-diphosphate kinase (ATP:UDP) | ATP + UDP ⇌ ADP + UTP | cytosol | 2.7.4.6 | k141_177_63 | -
Nucleoside triphosphate pyrophosphorylase (utp) | H2O + UTP → H+ + Diphosphate + UMP | cytosol | 3.6.1.8, 3.6.1.9 | k141_12_104 or k141_131_51 | -
Ribonucleoside triphosphate reductase  UTP | Reduced thioredoxin + UTP → DUTP + H2O + Oxidized thioredoxin | cytosol | 1.17.4.2 | k141_61_21 or k141_89_10 or (k141_89_10 and k141_89_9) | -
Ribonucleoside-triphosphate reductase (UTP) (flavodoxin) | Flavodoxin (reduced) - obsolete + UTP → DUTP + Flavodoxin (oxidized) - obsolete + H2O | cytosol | - | k141_89_10 or (k141_89_10 and k141_89_9) | -
Nicotinate-nucleotide adenylyltransferase | ATP + H+ + Nicotinate D-ribonucleotide ⇌ Deamino-NAD+ + Diphosphate | cytosol | 2.7.7.1, 2.7.7.18 | k141_141_36 | -
5'-nucleotidase (CMP) | CMP + H2O → Cytidine + Phosphate | cytosol | 3.1.3.5, 3.1.3.91 | k141_131_172 | -
Cytidine deaminase | Cytidine + H2O + H+ → Ammonium + Uridine | cytosol | 3.5.4.5 | k141_12_33 | -
ATP:cytidine 5'-phosphotransferase | ATP + Cytidine → ADP + CMP + H+ | cytosol | 2.7.1.213, 2.7.1.48 | k141_90_3 | -
Cytidine kinase (GTP) | Cytidine + GTP → CMP + GDP + H+ | cytosol | 2.7.1.213, 2.7.1.48 | k141_131_49 or k141_90_3 | -
5'-nucleotidase (AMP) | AMP + H2O → Adenosine + Phosphate | cytosol | 3.1.3.5 | k141_131_172 | -
Adenosine deaminase | Adenosine + H2O + H+ → Inosine + Ammonium | cytosol | 3.5.4.4 | k141_126_12 | -
Adenosine kinase | Adenosine + ATP → ADP + AMP + H+ | cytosol | 2.7.1.20, 2.7.1.74 | k141_177_63 | -
Nucleoside-triphosphatase (GTP) | GTP + H2O → GDP + H+ + Phosphate | cytosol | 3.6.1.15, 3.6.1.5, 3.6.5.1, 3.6.5.2, 3.6.5.3, 3.6.5.4, 3.6.5.5, 3.6.5.6 | k141_125_61 or k141_131_314 or k141_131_366 or k141_34_22 or k141_69_30 or (k141_131_314 and k141_131_315 and k141_133_9 and k141_141_38) | -
Nucleoside triphosphate pyrophosphorylase (gtp) | GTP + H2O → GMP + H+ + Diphosphate | cytosol | 3.6.1.-, 3.6.1.8, 3.6.1.9 | k141_131_51 or k141_57_72 or (k141_61_13 and k141_61_14) | -
Nucleoside triphosphate pyrophosphorylase (atp) | ATP + H2O → AMP + H+ + Diphosphate | cytosol | 3.6.1.8, 3.6.1.9 | k141_131_51 | -
Nucleoside triphosphate tripolyhydrolase | GTP + H2O → Guanosine + Inorganic triphosphate | cytosol | - | k141_131_307 | -
Pyruvate kinase(2) | H+ + Phosphoenolpyruvate + UDP → Pyruvate + UTP | cytosol | 2.7.1.40 | k141_12_125 | -
Pyruvate kinase(3) | GDP + H+ + Phosphoenolpyruvate → GTP + Pyruvate | cytosol | 2.7.1.40 | k141_125_70 or k141_12_125 | -
Ribonucleoside-diphosphate reductase (ADP) | ADP + Reduced thioredoxin → DADP + H2O + Oxidized thioredoxin | cytosol | 1.17.4.1 | k141_61_14 or k141_61_21 or k141_69_43 or k141_89_10 or (k141_61_13 and k141_61_14) or (k141_61_14 and k141_61_21) or (k141_61_14 and k141_69_43) | -
Deoxyadenylate kinase | ATP + DAMP ⇌ ADP + DADP | cytosol | 2.7.4.11, 2.7.4.13, 2.7.4.3 | k141_177_63 | -
Nucleoside-diphosphate kinase (ATP:dADP) | ATP + DADP ⇌ ADP + DATP | cytosol | 2.7.4.6 | k141_177_63 | -
DATP amine hydrolysis (spontaneous) | DATP + H2O + H+ → DITP(4-) + Ammonium | cytosol | - | none (spontaneous) | -
Nucleoside triphosphate pyrophosphorylase (ditp) | DITP(4-) + H2O → DIMP C10H12N4O7P + H+ + Diphosphate | cytosol | 3.6.1.-, 3.6.1.66 | k141_131_51 or k141_141_38 | -
5'-nucleotidase (dIMP) | DIMP C10H12N4O7P + H2O → Deoxyinosine + Phosphate | cytosol | - | k141_133_1 | -
Nucleoside triphosphate pyrophosphorylase (datp) | DATP + H2O → DAMP + H+ + Diphosphate | cytosol | 3.6.1.19, 3.6.1.9 | k141_131_51 | -
5'-nucleotidase (dAMP) | DAMP + H2O → Deoxyadenosine + Phosphate | cytosol | 3.1.3.5, 3.1.3.89 | k141_131_172 or k141_133_1 | -
Deoxyadenosine deaminase | Deoxyadenosine + H2O + H+ → Deoxyinosine + Ammonium | cytosol | 3.5.4.4 | k141_126_12 | -
Ribonucleoside-diphosphate reductase (ADP) (glutaredoxin) | ADP + Glutaredoxin (reduced) → DADP + Glutaredoxin (oxidized) + H2O | cytosol | - | k141_61_14 | -
Ribonucleoside-diphosphate reductase (GDP) | GDP + Reduced thioredoxin → DGDP + H2O + Oxidized thioredoxin | cytosol | 1.17.4.1 | k141_61_14 or k141_61_21 or k141_69_43 or k141_89_10 or (k141_61_13 and k141_61_14) or (k141_61_14 and k141_61_21) or (k141_61_14 and k141_69_43) | -
Deoxyguanylate kinase (dGMP:ATP) | ATP + DGMP ⇌ ADP + DGDP | cytosol | 2.7.4.12, 2.7.4.13, 2.7.4.8 | k141_131_339 or k141_131_358 | -
Nucleoside-diphosphate kinase (ATP:dGDP) | ATP + DGDP ⇌ ADP + DGTP | cytosol | 2.7.4.6 | k141_177_63 | -
Nucleoside triphosphate pyrophosphorylase (dgtp) | DGTP + H2O → DGMP + H+ + Diphosphate | cytosol | 3.6.1.-, 3.6.1.19, 3.6.1.9 | k141_131_51 or k141_57_72 | -
5'-nucleotidase (dGMP) | DGMP + H2O → Deoxyguanosine + Phosphate | cytosol | 3.1.3.5, 3.1.3.89 | k141_131_172 or k141_133_1 | -
Nucleoside triphosphate tripolyhydrolase | DGTP + H2O → Deoxyguanosine + Inorganic triphosphate | cytosol | 3.1.5.1 | k141_131_307 | -
Ribonucleoside-diphosphate reductase (GDP) (glutaredoxin) | GDP + Glutaredoxin (reduced) → DGDP + Glutaredoxin (oxidized) + H2O | cytosol | - | k141_61_14 | -
Ribonucleoside-diphosphate reductase (UDP) | Reduced thioredoxin + UDP → DUDP + H2O + Oxidized thioredoxin | cytosol | 1.17.4.1 | k141_61_14 or k141_61_21 or k141_69_43 or k141_89_10 or (k141_61_13 and k141_61_14) or (k141_61_14 and k141_61_21) or (k141_61_14 and k141_69_43) | -
Ribonucleoside-diphosphate reductase (UDP) (glutaredoxin) | Glutaredoxin (reduced) + UDP → DUDP + Glutaredoxin (oxidized) + H2O | cytosol | - | k141_61_14 | -
Ribonucleoside triphosphate reductase  ATP | ATP + Reduced thioredoxin → DATP + H2O + Oxidized thioredoxin | cytosol | 1.17.4.2 | k141_61_21 or k141_89_10 or (k141_89_10 and k141_89_9) | -
Ribonucleoside-triphosphate reductase (ATP) (flavodoxin) | ATP + Flavodoxin (reduced) - obsolete → DATP + Flavodoxin (oxidized) - obsolete + H2O | cytosol | - | k141_89_10 or (k141_89_10 and k141_89_9) | -
Ribonucleoside triphosphate reductase  GTP | GTP + Reduced thioredoxin → DGTP + H2O + Oxidized thioredoxin | cytosol | 1.17.4.2 | k141_61_21 or k141_89_10 or (k141_89_10 and k141_89_9) | -
Ribonucleoside-triphosphate reductase (GTP) (flavodoxin) | Flavodoxin (reduced) - obsolete + GTP → DGTP + Flavodoxin (oxidized) - obsolete + H2O | cytosol | - | k141_89_10 or (k141_89_10 and k141_89_9) | -

Subsystem: Nucleotide Salvage Pathway